Citric Acid Cycle in an organism or community that the file does not name
Subsystem of model_PCC7942_3HPP_SER_DEL_SOLARIS (yazid-hoblos/SOLARIS), a genome-scale metabolic model of an organism or community that the file does not name. It holds 4 reactions and 4 genes.
The model file names no subsystems; reactions are grouped by the subsystem or pathway that their identifiers have in BiGG, VMH, KEGG or MetaCyc, so a group may be only a fragment of its pathway.

reaction | equation | compartment | EC | gene rule | PMID
Fumarase | Fumarate + H2O <-> L-Malate | cytosol | 4.2.1.2 | SYNPCC7942_RS05170 | -
Citrate synthase | Acetyl-CoA + H2O + Oxaloacetate -> Citrate + CoA + H+ | cytosol | 2.3.3.16, 2.3.3.1, 2.3.3.3 | SYNPCC7942_RS03140 | -
Aconitate hydratase | Citrate <-> Isocitrate | cytosol | 4.2.1.3 | SYNPCC7942_RS04655 | -
Isocitrate dehydrogenase (NADP) | Isocitrate + NADP+ -> 2-Oxoglutarate + CO2 + NADPH | cytosol | 1.1.1.42 | SYNPCC7942_RS08745 | -

Genes: SYNPCC7942_RS05170, SYNPCC7942_RS04655, SYNPCC7942_RS03140, SYNPCC7942_RS08745